AGORA2 Escherichia coli O157 H7 str EC536, a genome-scale metabolic model of Escherichia coli O157 H7 str EC536: subsystems with one or two reactions

- 3-hydroxypropanoyl-CoA(4-) ⇌ H2O + acryloyl-CoA(4-) in the cytosol. 3-Hydroxypropionyl-CoA hydro-lyase, encoded by EC536_RS0122200 or EC536_RS0123770.
Subsystem: Carbon fixation pathways in prokaryotes

- CoA + 3-Oxoadipyl-CoA → Acetyl-CoA + Succinyl-CoA in the cytosol. 3-oxoadipyl-CoA thiolase (EC 2.3.1.174), no gene assigned.
Subsystem: Benzoate degradation

- 4-nitrophenyl phosphate(2-) + H2O → H+ + phosphate + 4-Hydroxynitrobenzene, p-Nitrophenol in the cytosol. 4-Nitrophenyl phosphate phosphohydrolase (EC 3.1.3.1, 3.1.3.2, 3.1.3.41), encoded by EC536_RS0117955.
- Benzamide + H2O → benzoate + Ammonium in the cytosol. Acylamide aminohydrolase (EC 3.5.1.4), encoded by EC536_RS0115855.
Subsystem: Aminobenzoate degradation

- 4-Aminobutanal + H2O + NAD+ → 4-Aminobutanoate + 2 H+ + NADH in the cytosol. Aminobutyraldehyde Dehydrogenase (EC 1.2.1.-, 1.2.1.19, 1.2.1.3), encoded by EC536_RS0106425.
- L-aspartate + H+ → beta-alanine + CO2 in the cytosol. Aspartate 1-Decarboxylase (EC 4.1.1.11, 4.1.1.15), encoded by 702436.3.1684.peg.
Subsystem: Beta-alanine metabolism

- Benzamide [extracellular space] ⇌ Benzamide [periplasm]. Benzamide diffusion extracellular to periplasm, no gene assigned.
Subsystem: Transport, extracellular

- H2O + Isochorismate → 2,3-Dihydro-2,3-dihydroxybenzoate + Pyruvate in the cytosol. isochorismatase (EC 3.3.2.1), encoded by EC536_RS0121230.
- 2,3-Dihydro-2,3-dihydroxybenzoate + NAD+ ⇌ 2,3-Dihydroxybenzoate + H+ + NADH in the cytosol. 2,3-dihydro-2,3-dihydroxybenzoate dehydrogenase (EC 1.3.1.28), encoded by EC536_RS0121235.
Subsystem: Biosynthesis of siderophore group nonribosomal peptides

- dTTP + D-Glucose 1-phosphate + H+ → dTDP-glucose(2-) + Diphosphate in the cytosol. Glucose-1-Phosphate Thymidylyltransferase (EC 2.7.7.24), encoded by EC536_RS0104975.
- dTDP-glucose(2-) → dTDP-4-dehydro-6-deoxy-alpha-D-glucose(2-) + H2O in the cytosol. DTDPglucose 4, 6-Dehydratase (EC 4.2.1.46), encoded by EC536_RS0104970.
Subsystem: Nucleotide sugar metabolism

- H2O + Lactulose → D-Fructose + D-Galactose in the cytosol. B-galactosidase (Lactulose), encoded by 702436.3.284_12.peg or 702436.3.3412_12.peg.
Subsystem: Heparan sulfate degradation

- L-Glutamyl-tRNA(Glu) + H+ + NADPH → L-Glutamate 1-semialdehyde + NADP+ + tRNA (Glu) in the cytosol. glutamyl-tRNA reductase (EC 1.2.1.70), encoded by EC536_RS0118380.
- ATP + L-glutamate + tRNA (Glu) → AMP + L-Glutamyl-tRNA(Glu) + Diphosphate in the cytosol. Glutamyl-tRNA synthetase (EC 6.1.1.17), encoded by EC536_RS0110400.
Subsystem: tRNA Charging

- CO2 + H2O ⇌ H+ + Bicarbonate in the cytosol. Carboxylic Acid Dissociation (EC 4.2.1.1), encoded by EC536_RS0108820 or EC536_RS0118175.
Subsystem: Miscellaneous

- Isopentenyl diphosphate ⇌ Dimethylallyl diphosphate in the cytosol. Isopentenyl-Diphosphate D-Isomerase (EC 5.3.3.2), encoded by EC536_RS0108090.
Subsystem: Squalene and cholesterol synthesis

- H2O + Diphosphate → H+ + 2 phosphate in the cytosol. Inorganic Diphosphatase (EC 3.6.1.1), encoded by EC536_RS0117295.
Subsystem: Oxidative phosphorylation

- ATP + Lipoate ⇌ lipoyl-AMP(1-) + Diphosphate in the cytosol. RE1944 (EC 2.3.1.65), encoded by EC536_RS32050.
Subsystem: Lipoate metabolism

- ATP + H2O + Selenide → AMP + phosphate + Selenophosphate in the cytosol. Selenophosphate Synthase (EC 2.7.9.3), encoded by EC536_RS0114050.
Subsystem: Selenoamino acid metabolism

- Naphthyl-2-methyl-succinic acid + Succinyl-CoA ⇌ Naphthyl-2-methyl-succinyl-CoA + Succinate in the cytosol. Acetyl-CoA:acetoacetyl-CoA transferase, alpha subunit (EC 2.8.3.8) (EC 2.8.3.-), encoded by EC536_RS0113680 and EC536_RS0113680.
Subsystem: Naphthalene degradation